Transport [ce, erm] in Saccharomyces cerevisiae S288C
Subsystem of The Consensus Genome-Scale Metabolic Model of Yeast (hongzhonglu/digital_cell_course), a genome-scale metabolic model of Saccharomyces cerevisiae S288C. It holds 52 reactions and 1 gene.

1. 1-phosphatidyl-1D-myo-inositol (1-16:0, 2-16:1) transport, ER membrane-cell envelope (r_3869)
   1-phosphatidyl-1D-myo-inositol (1-16:0, 2-16:1) [endoplasmic reticulum membrane] <-> 1-phosphatidyl-1D-myo-inositol (1-16:0, 2-16:1) [cell envelope]

2. 1-phosphatidyl-1D-myo-inositol (1-16:1, 2-16:1) transport, ER membrane-cell envelope (r_3870)
   1-phosphatidyl-1D-myo-inositol (1-16:1, 2-16:1) [endoplasmic reticulum membrane] <-> 1-phosphatidyl-1D-myo-inositol (1-16:1, 2-16:1) [cell envelope]

3. 1-phosphatidyl-1D-myo-inositol (1-18:0, 2-16:1) transport, ER membrane-cell envelope (r_3871)
   1-phosphatidyl-1D-myo-inositol (1-18:0, 2-16:1) [endoplasmic reticulum membrane] <-> 1-phosphatidyl-1D-myo-inositol (1-18:0, 2-16:1) [cell envelope]

4. 1-phosphatidyl-1D-myo-inositol (1-18:1, 2-16:1) transport, ER membrane-cell envelope (r_3872)
   1-phosphatidyl-1D-myo-inositol (1-18:1, 2-16:1) [endoplasmic reticulum membrane] <-> 1-phosphatidyl-1D-myo-inositol (1-18:1, 2-16:1) [cell envelope]

5. 1-phosphatidyl-1D-myo-inositol (1-16:0, 2-18:1) transport, ER membrane-cell envelope (r_3873)
   1-phosphatidyl-1D-myo-inositol (1-16:0, 2-18:1) [endoplasmic reticulum membrane] <-> 1-phosphatidyl-1D-myo-inositol (1-16:0, 2-18:1) [cell envelope]

6. 1-phosphatidyl-1D-myo-inositol (1-16:1, 2-18:1) transport, ER membrane-cell envelope (r_3874)
   1-phosphatidyl-1D-myo-inositol (1-16:1, 2-18:1) [endoplasmic reticulum membrane] <-> 1-phosphatidyl-1D-myo-inositol (1-16:1, 2-18:1) [cell envelope]

7. 1-phosphatidyl-1D-myo-inositol (1-18:0, 2-18:1) transport, ER membrane-cell envelope (r_3875)
   1-phosphatidyl-1D-myo-inositol (1-18:0, 2-18:1) [endoplasmic reticulum membrane] <-> 1-phosphatidyl-1D-myo-inositol (1-18:0, 2-18:1) [cell envelope]

8. 1-phosphatidyl-1D-myo-inositol (1-18:1, 2-18:1) transport, ER membrane-cell envelope (r_3876)
   1-phosphatidyl-1D-myo-inositol (1-18:1, 2-18:1) [endoplasmic reticulum membrane] <-> 1-phosphatidyl-1D-myo-inositol (1-18:1, 2-18:1) [cell envelope]

9. phosphatidylcholine (1-16:0, 2-16:1) transport, ER membrane-cell envelope (r_3877)
   phosphatidylcholine (1-16:0, 2-16:1) [endoplasmic reticulum membrane] <-> phosphatidylcholine (1-16:0, 2-16:1) [cell envelope]

10. phosphatidylcholine (1-16:1, 2-16:1) transport, ER membrane-cell envelope (r_3878)
   phosphatidylcholine (1-16:1, 2-16:1) [endoplasmic reticulum membrane] <-> phosphatidylcholine (1-16:1, 2-16:1) [cell envelope]

11. phosphatidylcholine (1-18:0, 2-16:1) transport, ER membrane-cell envelope (r_3879)
   phosphatidylcholine (1-18:0, 2-16:1) [endoplasmic reticulum membrane] <-> phosphatidylcholine (1-18:0, 2-16:1) [cell envelope]

12. phosphatidylcholine (1-18:1, 2-16:1) transport, ER membrane-cell envelope (r_3880)
   phosphatidylcholine (1-18:1, 2-16:1) [endoplasmic reticulum membrane] <-> phosphatidylcholine (1-18:1, 2-16:1) [cell envelope]

13. phosphatidylcholine (1-16:0, 2-18:1) transport, ER membrane-cell envelope (r_3881)
   phosphatidylcholine (1-16:0, 2-18:1) [endoplasmic reticulum membrane] <-> phosphatidylcholine (1-16:0, 2-18:1) [cell envelope]

14. phosphatidylcholine (1-16:1, 2-18:1) transport, ER membrane-cell envelope (r_3882)
   phosphatidylcholine (1-16:1, 2-18:1) [endoplasmic reticulum membrane] <-> phosphatidylcholine (1-16:1, 2-18:1) [cell envelope]

15. phosphatidylcholine (1-18:0, 2-18:1) transport, ER membrane-cell envelope (r_3883)
   phosphatidylcholine (1-18:0, 2-18:1) [endoplasmic reticulum membrane] <-> phosphatidylcholine (1-18:0, 2-18:1) [cell envelope]

16. phosphatidylcholine (1-18:1, 2-18:1) transport, ER membrane-cell envelope (r_3884)
   phosphatidylcholine (1-18:1, 2-18:1) [endoplasmic reticulum membrane] <-> phosphatidylcholine (1-18:1, 2-18:1) [cell envelope]

17. phosphatidyl-L-serine (1-16:0, 2-16:1) transport, ER membrane-cell envelope (r_3893)
   phosphatidyl-L-serine (1-16:0, 2-16:1) [endoplasmic reticulum membrane] <-> phosphatidyl-L-serine (1-16:0, 2-16:1) [cell envelope]
   Genes: NEO1 [YIL048W]

18. phosphatidyl-L-serine (1-16:1, 2-16:1) transport, ER membrane-cell envelope (r_3894)
   phosphatidyl-L-serine (1-16:1, 2-16:1) [endoplasmic reticulum membrane] <-> phosphatidyl-L-serine (1-16:1, 2-16:1) [cell envelope]
   Genes: NEO1 [YIL048W]

19. phosphatidyl-L-serine (1-18:0, 2-16:1) transport, ER membrane-cell envelope (r_3895)
   phosphatidyl-L-serine (1-18:0, 2-16:1) [endoplasmic reticulum membrane] <-> phosphatidyl-L-serine (1-18:0, 2-16:1) [cell envelope]
   Genes: NEO1 [YIL048W]

20. phosphatidyl-L-serine (1-18:1, 2-16:1) transport, ER membrane-cell envelope (r_3896)
   phosphatidyl-L-serine (1-18:1, 2-16:1) [endoplasmic reticulum membrane] <-> phosphatidyl-L-serine (1-18:1, 2-16:1) [cell envelope]
   Genes: NEO1 [YIL048W]

21. phosphatidyl-L-serine (1-16:0, 2-18:1) transport, ER membrane-cell envelope (r_3897)
   phosphatidyl-L-serine (1-16:0, 2-18:1) [endoplasmic reticulum membrane] <-> phosphatidyl-L-serine (1-16:0, 2-18:1) [cell envelope]
   Genes: NEO1 [YIL048W]

22. phosphatidyl-L-serine (1-16:1, 2-18:1) transport, ER membrane-cell envelope (r_3898)
   phosphatidyl-L-serine (1-16:1, 2-18:1) [endoplasmic reticulum membrane] <-> phosphatidyl-L-serine (1-16:1, 2-18:1) [cell envelope]
   Genes: NEO1 [YIL048W]

23. phosphatidyl-L-serine (1-18:0, 2-18:1) transport, ER membrane-cell envelope (r_3899)
   phosphatidyl-L-serine (1-18:0, 2-18:1) [endoplasmic reticulum membrane] <-> phosphatidyl-L-serine (1-18:0, 2-18:1) [cell envelope]
   Genes: NEO1 [YIL048W]

24. phosphatidyl-L-serine (1-18:1, 2-18:1) transport, ER membrane-cell envelope (r_3900)
   phosphatidyl-L-serine (1-18:1, 2-18:1) [endoplasmic reticulum membrane] <-> phosphatidyl-L-serine (1-18:1, 2-18:1) [cell envelope]
   Genes: NEO1 [YIL048W]

25. lignoceric acid transport, cell envelope-ER membrane (r_3901)
   lignoceric acid [cell envelope] <-> lignoceric acid [endoplasmic reticulum membrane]
   MetaNetX MNXR128298

26. cerotic acid transport, cell envelope-ER membrane (r_3902)
   cerotic acid [cell envelope] <-> cerotic acid [endoplasmic reticulum membrane]
   MetaNetX MNXR136128

27. phosphatidate (1-16:0, 2-16:1) transport, cell envelope-ER membrane (r_3903)
   phosphatidate (1-16:0, 2-16:1) [cell envelope] <-> phosphatidate (1-16:0, 2-16:1) [endoplasmic reticulum membrane]

28. phosphatidate (1-16:1, 2-16:1) transport, cell envelope-ER membrane (r_3904)
   phosphatidate (1-16:1, 2-16:1) [cell envelope] <-> phosphatidate (1-16:1, 2-16:1) [endoplasmic reticulum membrane]

29. phosphatidate (1-18:0, 2-16:1) transport, cell envelope-ER membrane (r_3905)
   phosphatidate (1-18:0, 2-16:1) [cell envelope] <-> phosphatidate (1-18:0, 2-16:1) [endoplasmic reticulum membrane]

30. phosphatidate (1-18:1, 2-16:1) transport, cell envelope-ER membrane (r_3906)
   phosphatidate (1-18:1, 2-16:1) [cell envelope] <-> phosphatidate (1-18:1, 2-16:1) [endoplasmic reticulum membrane]

31. phosphatidate (1-16:0, 2-18:1) transport, cell envelope-ER membrane (r_3907)
   phosphatidate (1-16:0, 2-18:1) [cell envelope] <-> phosphatidate (1-16:0, 2-18:1) [endoplasmic reticulum membrane]

32. phosphatidate (1-16:1, 2-18:1) transport, cell envelope-ER membrane (r_3908)
   phosphatidate (1-16:1, 2-18:1) [cell envelope] <-> phosphatidate (1-16:1, 2-18:1) [endoplasmic reticulum membrane]

33. phosphatidate (1-18:0, 2-18:1) transport, cell envelope-ER membrane (r_3909)
   phosphatidate (1-18:0, 2-18:1) [cell envelope] <-> phosphatidate (1-18:0, 2-18:1) [endoplasmic reticulum membrane]

34. phosphatidate (1-18:1, 2-18:1) transport, cell envelope-ER membrane (r_3910)
   phosphatidate (1-18:1, 2-18:1) [cell envelope] <-> phosphatidate (1-18:1, 2-18:1) [endoplasmic reticulum membrane]

35. 1-phosphatidyl-1D-myo-inositol 4-phosphate (1-16:0, 2-16:1) transport, cell envelope-ER membrane (r_3911)
   1-phosphatidyl-1D-myo-inositol 4-phosphate (1-16:0, 2-16:1) [cell envelope] <-> 1-phosphatidyl-1D-myo-inositol 4-phosphate (1-16:0, 2-16:1) [endoplasmic reticulum membrane]

36. 1-phosphatidyl-1D-myo-inositol 4-phosphate (1-16:1, 2-16:1) transport, cell envelope-ER membrane (r_3912)
   1-phosphatidyl-1D-myo-inositol 4-phosphate (1-16:1, 2-16:1) [cell envelope] <-> 1-phosphatidyl-1D-myo-inositol 4-phosphate (1-16:1, 2-16:1) [endoplasmic reticulum membrane]

37. 1-phosphatidyl-1D-myo-inositol 4-phosphate (1-18:0, 2-16:1) transport, cell envelope-ER membrane (r_3913)
   1-phosphatidyl-1D-myo-inositol 4-phosphate (1-18:0, 2-16:1) [cell envelope] <-> 1-phosphatidyl-1D-myo-inositol 4-phosphate (1-18:0, 2-16:1) [endoplasmic reticulum membrane]

38. 1-phosphatidyl-1D-myo-inositol 4-phosphate (1-18:1, 2-16:1) transport, cell envelope-ER membrane (r_3914)
   1-phosphatidyl-1D-myo-inositol 4-phosphate (1-18:1, 2-16:1) [cell envelope] <-> 1-phosphatidyl-1D-myo-inositol 4-phosphate (1-18:1, 2-16:1) [endoplasmic reticulum membrane]

39. 1-phosphatidyl-1D-myo-inositol 4-phosphate (1-16:0, 2-18:1) transport, cell envelope-ER membrane (r_3915)
   1-phosphatidyl-1D-myo-inositol 4-phosphate (1-16:0, 2-18:1) [cell envelope] <-> 1-phosphatidyl-1D-myo-inositol 4-phosphate (1-16:0, 2-18:1) [endoplasmic reticulum membrane]

40. 1-phosphatidyl-1D-myo-inositol 4-phosphate (1-16:1, 2-18:1) transport, cell envelope-ER membrane (r_3916)
   1-phosphatidyl-1D-myo-inositol 4-phosphate (1-16:1, 2-18:1) [cell envelope] <-> 1-phosphatidyl-1D-myo-inositol 4-phosphate (1-16:1, 2-18:1) [endoplasmic reticulum membrane]

41. 1-phosphatidyl-1D-myo-inositol 4-phosphate (1-18:0, 2-18:1) transport, cell envelope-ER membrane (r_3917)
   1-phosphatidyl-1D-myo-inositol 4-phosphate (1-18:0, 2-18:1) [cell envelope] <-> 1-phosphatidyl-1D-myo-inositol 4-phosphate (1-18:0, 2-18:1) [endoplasmic reticulum membrane]

42. 1-phosphatidyl-1D-myo-inositol 4-phosphate (1-18:1, 2-18:1) transport, cell envelope-ER membrane (r_3918)
   1-phosphatidyl-1D-myo-inositol 4-phosphate (1-18:1, 2-18:1) [cell envelope] <-> 1-phosphatidyl-1D-myo-inositol 4-phosphate (1-18:1, 2-18:1) [endoplasmic reticulum membrane]

43. 1-phosphatidyl-1D-myo-inositol 4,5-bisphosphate (1-16:0, 2-16:1) transport, cell envelope-ER membrane (r_3919)
   1-phosphatidyl-1D-myo-inositol 4,5-bisphosphate (1-16:0, 2-16:1) [cell envelope] <-> 1-phosphatidyl-1D-myo-inositol 4,5-bisphosphate (1-16:0, 2-16:1) [endoplasmic reticulum membrane]

44. 1-phosphatidyl-1D-myo-inositol 4,5-bisphosphate (1-16:1, 2-16:1) transport, cell envelope-ER membrane (r_3920)
   1-phosphatidyl-1D-myo-inositol 4,5-bisphosphate (1-16:1, 2-16:1) [cell envelope] <-> 1-phosphatidyl-1D-myo-inositol 4,5-bisphosphate (1-16:1, 2-16:1) [endoplasmic reticulum membrane]

45. 1-phosphatidyl-1D-myo-inositol 4,5-bisphosphate (1-18:0, 2-16:1) transport, cell envelope-ER membrane (r_3921)
   1-phosphatidyl-1D-myo-inositol 4,5-bisphosphate (1-18:0, 2-16:1) [cell envelope] <-> 1-phosphatidyl-1D-myo-inositol 4,5-bisphosphate (1-18:0, 2-16:1) [endoplasmic reticulum membrane]

46. 1-phosphatidyl-1D-myo-inositol 4,5-bisphosphate (1-18:1, 2-16:1) transport, cell envelope-ER membrane (r_3922)
   1-phosphatidyl-1D-myo-inositol 4,5-bisphosphate (1-18:1, 2-16:1) [cell envelope] <-> 1-phosphatidyl-1D-myo-inositol 4,5-bisphosphate (1-18:1, 2-16:1) [endoplasmic reticulum membrane]

47. 1-phosphatidyl-1D-myo-inositol 4,5-bisphosphate (1-16:0, 2-18:1) transport, cell envelope-ER membrane (r_3923)
   1-phosphatidyl-1D-myo-inositol 4,5-bisphosphate (1-16:0, 2-18:1) [cell envelope] <-> 1-phosphatidyl-1D-myo-inositol 4,5-bisphosphate (1-16:0, 2-18:1) [endoplasmic reticulum membrane]

48. 1-phosphatidyl-1D-myo-inositol 4,5-bisphosphate (1-16:1, 2-18:1) transport, cell envelope-ER membrane (r_3924)
   1-phosphatidyl-1D-myo-inositol 4,5-bisphosphate (1-16:1, 2-18:1) [cell envelope] <-> 1-phosphatidyl-1D-myo-inositol 4,5-bisphosphate (1-16:1, 2-18:1) [endoplasmic reticulum membrane]

49. 1-phosphatidyl-1D-myo-inositol 4,5-bisphosphate (1-18:0, 2-18:1) transport, cell envelope-ER membrane (r_3925)
   1-phosphatidyl-1D-myo-inositol 4,5-bisphosphate (1-18:0, 2-18:1) [cell envelope] <-> 1-phosphatidyl-1D-myo-inositol 4,5-bisphosphate (1-18:0, 2-18:1) [endoplasmic reticulum membrane]

50. 1-phosphatidyl-1D-myo-inositol 4,5-bisphosphate (1-18:1, 2-18:1) transport, cell envelope-ER membrane (r_3926)
   1-phosphatidyl-1D-myo-inositol 4,5-bisphosphate (1-18:1, 2-18:1) [cell envelope] <-> 1-phosphatidyl-1D-myo-inositol 4,5-bisphosphate (1-18:1, 2-18:1) [endoplasmic reticulum membrane]

51. zymosteryl palmitoleate transport, ER membrane-cell envelope (r_3927)
   zymosteryl palmitoleate [endoplasmic reticulum membrane] <-> zymosteryl palmitoleate [cell envelope]

52. zymosteryl oleate transport, ER membrane-cell envelope (r_3928)
   zymosteryl oleate [endoplasmic reticulum membrane] <-> zymosteryl oleate [cell envelope]